# Cardiolipin Biosynthesis CL(i-12:0/i-19:0/i-20:0/a-13:0)[rac] (SMP0472942)

Organism: Homo sapiens
Category: Metabolite Pathway / Metabolic

## Description
Cardiolipin (CL) is an important component of the inner mitochondrial membrane where it constitutes about 20% of the total lipid composition. It is essential for the optimal function of numerous enzymes that are involved in mitochondrial energy metabolism (Wikipedia). Cardiolipin biosynthesis occurs mainly in the mitochondria, but there also exists an alternative synthesis route for CDP-diacylglycerol that takes place in the endoplasmic reticulum. This second route may supplement this pathway. All membrane-localized enzymes are coloured dark green in the image. First, dihydroxyacetone phosphate (or glycerone phosphate) from glycolysis is used by the cytosolic enzyme glycerol-3-phosphate dehydrogenase [NAD(+)] to synthesize sn-glycerol 3-phosphate. Second, the mitochondrial outer membrane enzyme glycerol-3-phosphate acyltransferase esterifies an acyl-group to the sn-1 position of sn-glycerol 3-phosphate to form 1-acyl-sn-glycerol 3-phosphate (lysophosphatidic acid or LPA). Third, the enzyme 1-acyl-sn-glycerol-3-phosphate acyltransferase converts LPA into phosphatidic acid (PA or 1,2-diacyl-sn-glycerol 3-phosphate) by esterifying an acyl-group to the sn-2 position of the glycerol backbone. PA is then transferred to the inner mitochondrial membrane to continue cardiolipin synthesis. Fourth, magnesium-dependent phosphatidate cytidylyltransferase catalyzes the conversion of PA into CDP-diacylglycerol. Fifth, CDP-diacylglycerol--glycerol-3-phosphate 3-phosphatidyltransferase synthesizes phosphatidylglycerophosphate (PGP). Sixth, phosphatidylglycerophosphatase and protein-tyrosine phosphatase dephosphorylates PGP to form phosphatidylglycerol (PG). Last, cardiolipin synthase catalyzes the synthesis of cardiolipin by transferring a phosphatidyl group from a second CDP-diacylglycerol to PG. It requires a divalent metal cation cofactor.

## References
PMID 16678169, PMID 21173190, PMID 22409430, PMID 16460752, PMID 24549054, PMID 7772607, PMID 14702039, PMID 17974005